Keratan sulfate degradation in Homo sapiens
Subsystem of Generic genome-scale metabolic model of Homo sapiens (WalhoutLab/eFPA), a genome-scale metabolic model of Homo sapiens. It holds 76 reactions and 13 genes.

1. HMR_7373, EC 3.2.1.51
   H2O + keratan sulfate I => 6-deoxy-L-galactose + keratan sulfate I, degradation product 1  (extracellular)
   Genes: FUCA2 or FUCA1

2. HMR_7375, EC 3.2.1.51
   H2O + keratan sulfate I => 6-deoxy-L-galactose + keratan sulfate I, degradation product 1  (lysosome)
   Genes: FUCA2 or FUCA1

3. HMR_7376, EC 3.5.1.26
   H2O + keratan sulfate I, degradation product 1 => [protein]-L-asparagine + keratan sulfate I, degradation product 2  (lysosome)
   Genes: AGA

4. HMR_7377, EC 3.2.1.96
   H2O + keratan sulfate I, degradation product 2 => keratan sulfate I, degradation product 3 + N-acetylglucosamine  (lysosome)
   Genes: ENGASE

5. HMR_7378, EC 3.1.6.4, 3.2.1.18, 3.2.1.23, 3.4.16.5
   H2O + keratan sulfate I, degradation product 3 => keratan sulfate I, degradation product 4 + N-acetylneuraminate  (lysosome)
   Genes: CTSA and GALNS and GLB1 and NEU1

6. HMR_7379, EC 3.1.6.4, 3.2.1.18, 3.2.1.23, 3.4.16.5
   H2O + keratan sulfate I, degradation product 4 => H+ + keratan sulfate I, degradation product 5 + sulfate  (lysosome)
   Genes: CTSA and GALNS and GLB1 and NEU1

7. HMR_7380, EC 3.1.6.4, 3.2.1.18, 3.2.1.23, 3.4.16.5
   2 H2O + keratan sulfate I, degradation product 5 => 2 galactose + keratan sulfate I, degradation product 6  (lysosome)
   Genes: CTSA and GALNS and GLB1 and NEU1

8. HMR_7381, EC 3.1.6.14
   H2O + keratan sulfate I, degradation product 6 => H+ + keratan sulfate I, degradation product 7 + sulfate  (lysosome)
   Genes: GNS

9. HMR_7383, EC 3.2.1.52
   2 H2O + keratan sulfate I, degradation product 7 => keratan sulfate I, degradation product 8 + 2 N-acetylglucosamine  (lysosome)
   Genes: HEXB or HEXD or HEXA

10. HMR_7384, EC 3.1.6.4, 3.2.1.18, 3.2.1.23, 3.4.16.5
   H2O + keratan sulfate I, degradation product 8 => galactose + keratan sulfate I, degradation product 9  (lysosome)
   Genes: CTSA and GALNS and GLB1 and NEU1

11. HMR_7385, EC 3.1.6.14
   H2O + keratan sulfate I, degradation product 9 => H+ + keratan sulfate I, degradation product 10 + sulfate  (lysosome)
   Genes: GNS

12. HMR_7386, EC 3.2.1.52
   H2O + keratan sulfate I, degradation product 10 => keratan sulfate I, degradation product 11 + N-acetylglucosamine  (lysosome)
   Genes: HEXB or HEXD or HEXA

13. HMR_7388, EC 3.1.6.4, 3.2.1.18, 3.2.1.23, 3.4.16.5
   H2O + keratan sulfate I, degradation product 11 => galactose + keratan sulfate I, degradation product 12  (lysosome)
   Genes: CTSA and GALNS and GLB1 and NEU1

14. HMR_7389, EC 3.1.6.14
   H2O + keratan sulfate I, degradation product 12 => H+ + keratan sulfate I, degradation product 13 + sulfate  (lysosome)
   Genes: GNS

15. HMR_7390, EC 3.2.1.52
   H2O + keratan sulfate I, degradation product 13 => keratan sulfate I, degradation product 14 + N-acetylglucosamine  (lysosome)
   Genes: HEXB or HEXD or HEXA

16. HMR_7392, EC 3.1.6.4, 3.2.1.18, 3.2.1.23, 3.4.16.5
   H2O + keratan sulfate I, degradation product 14 => galactose + keratan sulfate I, degradation product 15  (lysosome)
   Genes: CTSA and GALNS and GLB1 and NEU1

17. HMR_7393, EC 3.1.6.14
   H2O + keratan sulfate I, degradation product 15 => H+ + keratan sulfate I, degradation product 16 + sulfate  (lysosome)
   Genes: GNS

18. HMR_7394, EC 3.2.1.52
   H2O + keratan sulfate I, degradation product 16 => keratan sulfate I, degradation product 17 + N-acetylglucosamine  (lysosome)
   Genes: HEXB or HEXD or HEXA

19. HMR_7396, EC 3.1.6.4, 3.2.1.18, 3.2.1.23, 3.4.16.5
   H2O + keratan sulfate I, degradation product 17 => galactose + keratan sulfate I, degradation product 18  (lysosome)
   Genes: CTSA and GALNS and GLB1 and NEU1

20. HMR_7397, EC 3.1.6.14
   H2O + keratan sulfate I, degradation product 18 => H+ + keratan sulfate I, degradation product 19 + sulfate  (lysosome)
   Genes: GNS

21. HMR_7399, EC 3.2.1.52
   H2O + keratan sulfate I, degradation product 19 => keratan sulfate I, degradation product 20 + N-acetylglucosamine  (lysosome)
   Genes: HEXB or HEXD or HEXA

22. HMR_7400, EC 3.1.6.4, 3.2.1.18, 3.2.1.23, 3.4.16.5
   H2O + keratan sulfate I, degradation product 20 => galactose + keratan sulfate I, degradation product 21  (lysosome)
   Genes: CTSA and GALNS and GLB1 and NEU1

23. HMR_7401, EC 3.1.6.14
   H2O + keratan sulfate I, degradation product 21 => H+ + keratan sulfate I, degradation product 22 + sulfate  (lysosome)
   Genes: GNS

24. HMR_7402, EC 3.2.1.52
   H2O + keratan sulfate I, degradation product 22 => keratan sulfate I, degradation product 23 + N-acetylglucosamine  (lysosome)
   Genes: HEXB or HEXD or HEXA

25. HMR_7404, EC 3.1.6.4, 3.2.1.18, 3.2.1.23, 3.4.16.5
   H2O + keratan sulfate I, degradation product 23 => galactose + keratan sulfate I, degradation product 24  (lysosome)
   Genes: CTSA and GALNS and GLB1 and NEU1

26. HMR_7405, EC 3.1.6.14
   H2O + keratan sulfate I, degradation product 24 => H+ + keratan sulfate I, degradation product 25 + sulfate  (lysosome)
   Genes: GNS

27. HMR_7406, EC 3.2.1.52
   H2O + keratan sulfate I, degradation product 25 => keratan sulfate I, degradation product 26 + N-acetylglucosamine  (lysosome)
   Genes: HEXB or HEXD or HEXA

28. HMR_7408, EC 3.1.6.4, 3.2.1.18, 3.2.1.23, 3.4.16.5
   H2O + keratan sulfate I, degradation product 26 => galactose + keratan sulfate I, degradation product 27  (lysosome)
   Genes: CTSA and GALNS and GLB1 and NEU1

29. HMR_7409, EC 3.1.6.14
   H2O + keratan sulfate I, degradation product 27 => H+ + keratan sulfate I, degradation product 28 + sulfate  (lysosome)
   Genes: GNS

30. HMR_7410, EC 3.2.1.52
   H2O + keratan sulfate I, degradation product 28 => keratan sulfate I, degradation product 29 + N-acetylglucosamine  (lysosome)
   Genes: HEXB or HEXD or HEXA

31. HMR_7412, EC 3.1.6.4, 3.2.1.18, 3.2.1.23, 3.4.16.5
   H2O + keratan sulfate I, degradation product 29 => galactose + keratan sulfate I, degradation product 30  (lysosome)
   Genes: CTSA and GALNS and GLB1 and NEU1

32. HMR_7413, EC 3.1.6.14
   H2O + keratan sulfate I, degradation product 30 => H+ + keratan sulfate I, degradation product 31 + sulfate  (lysosome)
   Genes: GNS

33. HMR_7414, EC 3.2.1.52
   H2O + keratan sulfate I, degradation product 31 => keratan sulfate I, degradation product 32 + N-acetylglucosamine  (lysosome)
   Genes: HEXB or HEXD or HEXA

34. HMR_7416, EC 3.1.6.4, 3.2.1.18, 3.2.1.23, 3.4.16.5
   H2O + keratan sulfate I, degradation product 32 => galactose + keratan sulfate I, degradation product 33  (lysosome)
   Genes: CTSA and GALNS and GLB1 and NEU1

35. HMR_7417, EC 3.1.6.14
   H2O + keratan sulfate I, degradation product 33 => H+ + keratan sulfate I, degradation product 34 + sulfate  (lysosome)
   Genes: GNS

36. HMR_7419, EC 3.2.1.52
   H2O + keratan sulfate I, degradation product 34 => keratan sulfate I, degradation product 35 + N-acetylglucosamine  (lysosome)
   Genes: HEXB or HEXD or HEXA

37. HMR_7420, EC 3.1.6.4, 3.2.1.18, 3.2.1.23, 3.4.16.5
   H2O + keratan sulfate I, degradation product 35 => galactose + keratan sulfate I, degradation product 36  (lysosome)
   Genes: CTSA and GALNS and GLB1 and NEU1

38. HMR_7421, EC 3.1.6.14
   H2O + keratan sulfate I, degradation product 36 => H+ + keratan sulfate I, degradation product 37 + sulfate  (lysosome)
   Genes: GNS

39. HMR_7422, EC 3.2.1.52
   H2O + keratan sulfate I, degradation product 37 => keratan sulfate I, degradation product 38 + N-acetylglucosamine  (lysosome)
   Genes: HEXB or HEXD or HEXA

40. HMR_7424, EC 3.1.6.4, 3.2.1.18, 3.2.1.23, 3.4.16.5
   H2O + keratan sulfate I, degradation product 38 => galactose + keratan sulfate I, degradation product 39  (lysosome)
   Genes: CTSA and GALNS and GLB1 and NEU1

41. HMR_7425, EC 3.2.1.52
   H2O + keratan sulfate I, degradation product 39 => keratan sulfate I, degradation product 40 + N-acetylglucosamine  (lysosome)
   Genes: HEXB or HEXD or HEXA

42. HMR_7426, EC 3.1.6.4, 3.2.1.18, 3.2.1.23, 3.4.16.5
   H2O + keratan sulfate I, degradation product 40 => galactose + keratan sulfate I, degradation product 41  (lysosome)
   Genes: CTSA and GALNS and GLB1 and NEU1

43. HMR_7427, EC 3.2.1.52
   H2O + keratan sulfate I, degradation product 41 => (alpha-D-mannosyl)2-beta-D-mannosyl-N-acetylglucosamine + N-acetylglucosamine  (lysosome)
   Genes: HEXB or HEXD or HEXA

44. HMR_7423, EC 3.2.1.52
   2 H2O + keratan sulfate I, degradation product 36 => H+ + keratan sulfate I, degradation product 38 + N-acetylglucosamine + sulfate  (lysosome)
   Genes: HEXB or HEXD or HEXA

45. HMR_7418, EC 3.2.1.52
   2 H2O + keratan sulfate I, degradation product 33 => H+ + keratan sulfate I, degradation product 35 + N-acetylglucosamine + sulfate  (lysosome)
   Genes: HEXB or HEXD or HEXA

46. HMR_7415, EC 3.2.1.52
   2 H2O + keratan sulfate I, degradation product 30 => H+ + keratan sulfate I, degradation product 32 + N-acetylglucosamine + sulfate  (lysosome)
   Genes: HEXB or HEXD or HEXA

47. HMR_7411, EC 3.2.1.52
   2 H2O + keratan sulfate I, degradation product 27 => H+ + keratan sulfate I, degradation product 29 + N-acetylglucosamine + sulfate  (lysosome)
   Genes: HEXB or HEXD or HEXA

48. HMR_7407, EC 3.2.1.52
   2 H2O + keratan sulfate I, degradation product 24 => H+ + keratan sulfate I, degradation product 26 + N-acetylglucosamine + sulfate  (lysosome)
   Genes: HEXB or HEXD or HEXA

49. HMR_7403, EC 3.2.1.52
   2 H2O + keratan sulfate I, degradation product 21 => H+ + keratan sulfate I, degradation product 23 + N-acetylglucosamine + sulfate  (lysosome)
   Genes: HEXB or HEXD or HEXA

50. HMR_7398, EC 3.2.1.52
   2 H2O + keratan sulfate I, degradation product 18 => H+ + keratan sulfate I, degradation product 20 + N-acetylglucosamine + sulfate  (lysosome)
   Genes: HEXB or HEXD or HEXA

51. HMR_7395, EC 3.2.1.52
   2 H2O + keratan sulfate I, degradation product 15 => H+ + keratan sulfate I, degradation product 17 + N-acetylglucosamine + sulfate  (lysosome)
   Genes: HEXB or HEXD or HEXA

52. HMR_7391, EC 3.2.1.52
   2 H2O + keratan sulfate I, degradation product 12 => H+ + keratan sulfate I, degradation product 14 + N-acetylglucosamine + sulfate  (lysosome)
   Genes: HEXB or HEXD or HEXA

53. HMR_7387, EC 3.2.1.52
   2 H2O + keratan sulfate I, degradation product 9 => H+ + keratan sulfate I, degradation product 11 + N-acetylglucosamine + sulfate  (lysosome)
   Genes: HEXB or HEXD or HEXA

54. HMR_7382, EC 3.2.1.52
   3 H2O + keratan sulfate I, degradation product 6 => H+ + keratan sulfate I, degradation product 8 + 2 N-acetylglucosamine + sulfate  (lysosome)
   Genes: HEXB or HEXD or HEXA

55. HMR_7455, EC 3.1.6.4, 3.2.1.18, 3.2.1.23, 3.4.16.5
   H2O + keratan sulfate II (core 2-linked) => keratan sulfate II (core 2-linked), degradation product 1 + N-acetylneuraminate  (lysosome)
   Genes: CTSA and GALNS and GLB1 and NEU1

56. HMR_7456, EC 3.1.6.4, 3.2.1.18, 3.2.1.23, 3.4.16.5
   H2O + keratan sulfate II (core 2-linked), degradation product 1 => H+ + keratan sulfate II (core 2-linked), degradation product 2 + sulfate  (lysosome)
   Genes: CTSA and GALNS and GLB1 and NEU1

57. HMR_7457, EC 3.1.6.4, 3.2.1.18, 3.2.1.23, 3.4.16.5
   2 H2O + keratan sulfate II (core 2-linked), degradation product 2 => 2 galactose + keratan sulfate II (core 2-linked), degradation product 3  (lysosome)
   Genes: CTSA and GALNS and GLB1 and NEU1

58. HMR_7458, EC 3.1.6.14
   H2O + keratan sulfate II (core 2-linked), degradation product 3 => H+ + keratan sulfate II (core 2-linked), degradation product 4 + sulfate  (lysosome)
   Genes: GNS

59. HMR_7460, EC 3.2.1.52
   H2O + keratan sulfate II (core 2-linked), degradation product 4 => keratan sulfate II (core 2-linked), degradation product 5 + N-acetylglucosamine  (lysosome)
   Genes: HEXB or HEXD or HEXA

60. HMR_7461, EC 3.1.6.4, 3.2.1.18, 3.2.1.23, 3.4.16.5
   H2O + keratan sulfate II (core 2-linked), degradation product 5 => galactose + keratan sulfate II (core 2-linked), degradation product 6  (lysosome)
   Genes: CTSA and GALNS and GLB1 and NEU1

61. HMR_7462, EC 3.2.1.52
   2 H2O + keratan sulfate II (core 2-linked), degradation product 6 => H+ + keratan sulfate II (core 2-linked), degradation product 8 + N-acetylglucosamine + sulfate  (lysosome)
   Genes: HEXB or HEXD or HEXA

62. HMR_7465, EC 3.1.6.4, 3.2.1.18, 3.2.1.23, 3.4.16.5
   H2O + keratan sulfate II (core 2-linked), degradation product 8 => galactose + keratan sulfate II (core 2-linked), degradation product 9  (lysosome)
   Genes: CTSA and GALNS and GLB1 and NEU1

63. HMR_7466, EC 3.2.1.52
   H2O + keratan sulfate II (core 2-linked), degradation product 9 => F1alpha + N-acetylglucosamine  (lysosome)
   Genes: HEXB or HEXD or HEXA

64. HMR_7467, EC 3.1.6.4, 3.2.1.18, 3.2.1.23, 3.4.16.5
   F1alpha + H2O => core 6 + galactose  (lysosome)
   Genes: CTSA and GALNS and GLB1 and NEU1

65. HMR_7468
   core 6 + H2O => N-acetylglucosamine + Tn-antigen  (lysosome)

66. Alpha-N-Acetylgalactosaminidase (HMR_7469), EC 3.2.1.49
   H+ + Tn-antigen + UDP => [protein]-L-serine + UDP-N-acetyl-D-galactosamine  (lysosome)
   Genes: NAGA

67. N-Acetylgalactosaminidase, Alpha- (NAGA2ly), EC 3.2.1.49
   H+ + Tn-antigen + UDP => UDP-N-acetyl-D-galactosamine + Protein-Linked Serine Or Threonine Residue (O-Glycosylation Site)  (lysosome)
   Genes: NAGA
   Evidence: PMID 2174888, 2551294

68. HMR_7463, EC 3.1.6.14
   H2O + keratan sulfate II (core 2-linked), degradation product 6 => H+ + keratan sulfate II (core 2-linked), degradation product 7 + sulfate  (lysosome)
   Genes: GNS

69. HMR_7464, EC 3.2.1.52
   H2O + keratan sulfate II (core 2-linked), degradation product 7 => keratan sulfate II (core 2-linked), degradation product 8 + N-acetylglucosamine  (lysosome)
   Genes: HEXB or HEXD or HEXA

70. HMR_7459, EC 3.2.1.52
   2 H2O + keratan sulfate II (core 2-linked), degradation product 3 => H+ + keratan sulfate II (core 2-linked), degradation product 5 + N-acetylglucosamine + sulfate  (lysosome)
   Genes: HEXB or HEXD or HEXA

71. HMR_7484, EC 3.1.6.4, 3.2.1.18, 3.2.1.23, 3.4.16.5
   H2O + keratan sulfate II (core 4-linked) => keratan sulfate II (core 4-linked), degradation product 1 + N-acetylneuraminate  (lysosome)
   Genes: CTSA and GALNS and GLB1 and NEU1

72. HMR_7485, EC 3.1.6.4, 3.2.1.18, 3.2.1.23, 3.4.16.5
   H2O + keratan sulfate II (core 4-linked), degradation product 1 => H+ + keratan sulfate II (core 4-linked), degradation product 2 + sulfate  (lysosome)
   Genes: CTSA and GALNS and GLB1 and NEU1

73. HMR_7486, EC 3.1.6.4, 3.2.1.18, 3.2.1.23, 3.4.16.5
   2 H2O + keratan sulfate II (core 4-linked), degradation product 2 => 2 galactose + keratan sulfate II (core 4-linked), degradation product 3  (lysosome)
   Genes: CTSA and GALNS and GLB1 and NEU1

74. HMR_7487, EC 3.1.6.14
   H2O + keratan sulfate II (core 4-linked), degradation product 3 => H+ + keratan sulfate II (core 4-linked), degradation product 4 + sulfate  (lysosome)
   Genes: GNS

75. HMR_7489, EC 3.2.1.52
   2 H2O + keratan sulfate II (core 4-linked), degradation product 4 => keratan sulfate II (core 2-linked), degradation product 5 + 2 N-acetylglucosamine  (lysosome)
   Genes: HEXB or HEXD or HEXA

76. HMR_7488, EC 3.2.1.52
   3 H2O + keratan sulfate II (core 4-linked), degradation product 3 => H+ + keratan sulfate II (core 2-linked), degradation product 5 + 2 N-acetylglucosamine + sulfate  (lysosome)
   Genes: HEXB or HEXD or HEXA

Genes: FUCA2, FUCA1, AGA, ENGASE, CTSA, GALNS, GLB1, NEU1, GNS, HEXB, HEXD, HEXA, NAGA